Aminobenzoate degradation - Streptococcus agalactiae CNCTC 10/84
KEGG pathway sagn00627
Organism: Streptococcus agalactiae CNCTC 10/84 (Prokaryotes > Bacteria > Bacilli > Streptococcus)
Genes are placed on KEGG's reference pathway by orthology. The organism may not use every step.
Class: Metabolism > Xenobiotics biodegradation and metabolism

[Reactions]
Benzoyl phosphate => Benzoate. Benzoyl phosphate + H2O <=> Benzoate + Orthophosphate (R01421, EC 3.6.1.7). Catalysed by acylphosphatase: W903_1603.
Benzamide => Benzoate. Benzamide + H2O <=> Benzoate + Ammonia (R05590, EC 3.5.1.4). Catalysed by amidase: W903_1487, W903_1607.
